Nicotinate and nicotinamide metabolism in Globicatella sanguinis
Subsystem of 13076.0 (lanl/friendlyNets), a genome-scale metabolic model of Globicatella sanguinis. It holds 11 reactions and 9 genes.
The model file names no subsystems; reactions are grouped by the subsystem or pathway that their identifiers have in BiGG, VMH, KEGG or MetaCyc, so a group may be only a fragment of its pathway.

reaction | equation | compartment | EC | gene rule | PMID
rxn01669_c0: Nicotinamide-D-ribonucleotide amidohydrolase | Nicotinamide ribonucleotide + H2O <-> NH3 + Nicotinate ribonucleotide | cytosol | 3.5.1.42 | WP_101812928.1 | -
rxn02400_c0: Nicotinate D-ribonucleotide phosphohydrolase | Nicotinate ribonucleotide + H2O -> Nicotinate D-ribonucleoside + Phosphate | cytosol | 3.1.3.5 | WP_101813246.1 | -
rxn01647_c0: Nicotinate D-ribonucleoside:orthophosphate ribosyltransferase | Phosphate + Nicotinate D-ribonucleoside <-> H+ + Niacin + Ribose 1-phosphate | cytosol | 2.4.2.1 | WP_066123999.1 or WP_101813810.1 | -
rxn08981_c0: nicotinic acid mononucleotide pyrophosphorylase | H2O + ATP + PRPP + Niacin -> ADP + Phosphate + PPi + H+ + Nicotinate ribonucleotide | cytosol | 2.4.2.11, 6.3.4.21 | WP_174519406.1 | -
rxn02155_c0: ATP:nicotinamide-nucleotide adenylyltransferase | ATP + Nicotinate ribonucleotide <-> Deamido-NAD + PPi | cytosol | 2.7.7.1, 2.7.7.18 | WP_101813875.1 | -
rxn00138_c0: deamido-NAD+:ammonia ligase (AMP-forming) | ATP + NH3 + Deamido-NAD -> NAD + PPi + AMP + 2 H+ | cytosol | 6.3.1.5, 6.3.5.1 | WP_066126333.1 | -
rxn01265_c0: Nicotinate D-ribonucleotide:diphosphate phosphoribosyltransferase | PPi + Nicotinate ribonucleotide <-> PRPP + Niacin | cytosol | 2.4.2.11 | WP_174519406.1 | -
rxn01646_c0: N-Ribosylnicotinamide:orthophosphate ribosyltransferase | N-Ribosylnicotinamide + Phosphate <-> H+ + Nicotinamide + Ribose 1-phosphate | cytosol | 2.4.2.1 | WP_066123999.1 or WP_101813810.1 or WP_101813810.1 | -
rxn00938_c0: Nicotinamide amidohydrolase | Nicotinamide + H2O -> Niacin + NH3 | cytosol | 3.5.1.19, 3.5.1.4 | WP_066126720.1 | -
rxn00105_c0: ATP:nicotinamide-nucleotide adenylyltransferase | ATP + Nicotinamide ribonucleotide -> NAD + PPi | cytosol | 2.7.7.1, 2.7.7.18 | WP_101813875.1 | -
rxn00077_c0: ATP:NAD+ 2'-phosphotransferase | ATP + NAD -> NADP + ADP + H+ | cytosol | 2.7.1.23 | WP_101813885.1 | -